gondoate biosynthesis (anaerobic) in an organism or community that the file does not name
Subsystem of akk_GCF_000020225.1 (Zhangjyfree/fast-mic-manuscript), a genome-scale metabolic model of an organism or community that the file does not name. It holds 75 reactions and 5 genes.

reaction | equation | compartment | EC | gene rule | PMID
Dodecanoyl-[acyl-carrier protein]:malonyl-CoA C-acyltransferase(decarboxylating, oxoacyl- and enoyl-reducing) | H+ + NADH + (2E)-Dodecenoyl-[acp] → NAD + Dodecanoyl-ACP | cytosol | 2.3.1.85, 2.3.1.86 | NC_010655_1_1509 or NC_010655_1_1645 or NC_010655_1_635 | -
dodecanoyl-[acyl-carrier-protein]:malonyl-[acyl-carrier-protein] C-acyltransferase (decarboxylating) | H+ + Dodecanoyl-ACP + Malonyl-acyl-carrierprotein- → CO2 + 3-oxotetradecanoyl-acp + ACP | cytosol | 2.3.1.179, 2.3.1.41 | NC_010655_1_1329 or NC_010655_1_1509 or NC_010655_1_635 | -
(3R)-3-Hydroxytetradecanoyl-[acyl-carrier-protein]:NADP+ oxidoreductase | NADP + HMA ⇌ H+ + NADPH + 3-oxotetradecanoyl-acp | cytosol | 2.3.1.85, 2.3.1.86 | NC_010655_1_1509 or NC_010655_1_635 | -
(3R)-3-Hydroxybutanoyl-[acyl-carrier-protein] hydro-lyase | (R)-3-Hydroxybutanoyl-[acyl-carrier protein] → H2O + But-2-enoyl-[acyl-carrier protein] | cytosol | 4.2.1.59 | NC_010655_1_1928 | -
Butyryl-[acyl-carrier protein]:malonyl-CoA C-acyltransferase(decarboxylating, oxoacyl- and enoyl-reducing) | H+ + NADH + But-2-enoyl-[acyl-carrier protein] → NAD + Butyryl-ACP | cytosol | 2.3.1.85, 2.3.1.86 | NC_010655_1_1509 or NC_010655_1_1645 or NC_010655_1_635 | -
butyryl-[acyl-carrier protein]:malonyl-[acyl-carrier-protein] C-acyltransferase (decarboxylating) | H+ + Butyryl-ACP + Malonyl-acyl-carrierprotein- → CO2 + 3-Oxohexanoyl-[acp] + ACP | cytosol | 2.3.1.179, 2.3.1.41 | NC_010655_1_1329 or NC_010655_1_1509 or NC_010655_1_635 | -
(3R)-3-Hydroxyhexanoyl-[acyl-carrier-protein]:NADP+ oxidoreductase | NADP + D-3-Hydroxyhexanoyl-[acp] ⇌ H+ + NADPH + 3-Oxohexanoyl-[acp] | cytosol | 2.3.1.85, 2.3.1.86 | NC_010655_1_1509 or NC_010655_1_635 | -
3-hydroxyacyl-[acyl-carrier-protein] dehydratase (n-C4:0) | (R)-3-Hydroxyacyl-[acyl-carrier protein] ⇌ H2O + But-2-enoyl-[acyl-carrier protein] | cytosol | 4.2.1.59 | NC_010655_1_1928 | -
(3R)-3-Hydroxybutanoyl-[acyl-carrier-protein] hydro-lyase | D-3-Hydroxyhexanoyl-[acp] ⇌ H2O + (2E)-Hexenoyl-[acp] | cytosol | 2.3.1.85, 2.3.1.86 | NC_010655_1_1509 or NC_010655_1_1928 or NC_010655_1_635 | -
Hexanoyl-[acyl-carrier protein]:malonyl-CoA C-acyltransferase(decarboxylating, oxoacyl- and enoyl-reducing) | H+ + NADH + (2E)-Hexenoyl-[acp] → NAD + Hexanoyl-ACP | cytosol | 2.3.1.85, 2.3.1.86 | NC_010655_1_1509 or NC_010655_1_1645 or NC_010655_1_635 | -
hexanoyl-[acyl-carrier protein]:malonyl-[acyl-carrier-protein] C-acyltransferase (decarboxylating) | H+ + Hexanoyl-ACP + Malonyl-acyl-carrierprotein- → CO2 + 3-oxooctanoyl-acp + ACP | cytosol | 2.3.1.179, 2.3.1.41 | NC_010655_1_1329 or NC_010655_1_1509 or NC_010655_1_635 | -
(3R)-3-Hydroxyoctanoyl-[acyl-carrier-protein]:NADP+ oxidoreductase | NADP + (R)-3-Hydroxyoctanoyl-[acyl-carrier protein] ⇌ H+ + NADPH + 3-oxooctanoyl-acp | cytosol | 2.3.1.85, 2.3.1.86 | NC_010655_1_1509 or NC_010655_1_635 | -
(3R)-3-Hydroxypalmitoyl-[acyl-carrier-protein] hydro-lyase | R-3-hydroxypalmitoyl-acyl-carrierprotein- ⇌ H2O + (2E)-Hexadecenoyl-[acp] | cytosol | 2.3.1.85, 2.3.1.86 | NC_010655_1_1509 or NC_010655_1_1928 or NC_010655_1_635 | -
Hexadecanoyl-[acyl-carrier protein]:malonyl-CoA C-acyltransferase(decarboxylating, oxoacyl- and enoyl-reducing) | H+ + NADH + (2E)-Hexadecenoyl-[acp] → NAD + hexadecanoyl-acp | cytosol | 2.3.1.85, 2.3.1.86 | NC_010655_1_1509 or NC_010655_1_1645 or NC_010655_1_635 | -
trans hexadecenoyl-[acp] reductase | H+ + NADH + (2E)-Hexadecenoyl-[acp] → NAD + Palmitoyl-ACP | cytosol | 1.3.1.9 | NC_010655_1_1645 | -
3-oxoacyl-[acyl-carrier-protein] synthase (n-C18:0) | H+ + Malonyl-acyl-carrierprotein- + Palmitoyl-ACP → CO2 + ACP + 3-Oxooctadecanoyl-[acyl-carrier protein] | cytosol | 2.3.1.179, 2.3.1.41 | NC_010655_1_1329 | -
3-oxoacyl-[acyl-carrier-protein] reductase (n-C18:0) | H+ + NADPH + 3-Oxooctadecanoyl-[acyl-carrier protein] ⇌ NADP + R-3-Hydroxyoctadecanoyl-acyl-carrierprotein- | cytosol | 1.1.1.100 | - | -
3-hydroxyacyl-[acyl-carrier-protein] dehydratase (n-C18:0) | R-3-Hydroxyoctadecanoyl-acyl-carrierprotein- → H2O + trans-octadec-2-enoyl-[acyl-carrier protein] | cytosol | 4.2.1.59 | NC_010655_1_1928 | -
(3R)-3-Hydroxybutanoyl-[acyl-carrier-protein] hydro-lyase | (R)-3-Hydroxyoctanoyl-[acyl-carrier protein] → H2O + (2E)-Octenoyl-[acp] | cytosol | 2.3.1.85, 2.3.1.86 | NC_010655_1_1509 or NC_010655_1_1928 or NC_010655_1_635 | -
Octanoyl-[acyl-carrier protein]:malonyl-CoA C-acyltransferase(decarboxylating, oxoacyl- and enoyl-reducing) | H+ + NADH + (2E)-Octenoyl-[acp] → NAD + Octanoyl-ACP | cytosol | 2.3.1.85, 2.3.1.86 | NC_010655_1_1509 or NC_010655_1_1645 or NC_010655_1_635 | -
Octanoyl-[acyl-carrier protein]:malonyl-[acyl-carrier-protein] C-acyltransferase (decarboxylating) | H+ + Octanoyl-ACP + Malonyl-acyl-carrierprotein- → CO2 + 3-oxodecanoyl-acp + ACP | cytosol | 2.3.1.179, 2.3.1.41 | NC_010655_1_1329 or NC_010655_1_1509 or NC_010655_1_635 | -
(3R)-3-Hydroxydecanoyl-[acyl-carrier-protein]:NADP+ oxidoreductase | H+ + NADPH + 3-oxodecanoyl-acp → NADP + (R)-3-Hydroxydecanoyl-[acyl-carrier protein] | cytosol | 2.3.1.85, 2.3.1.86 | NC_010655_1_1509 or NC_010655_1_635 | -
(3R)-3-Hydroxybutanoyl-[acyl-carrier-protein] hydro-lyase | (R)-3-Hydroxydecanoyl-[acyl-carrier protein] ⇌ H2O + (2E)-Decenoyl-[acp] | cytosol | 2.3.1.85, 2.3.1.86 | NC_010655_1_1509 or NC_010655_1_1928 or NC_010655_1_635 | -
Decanoyl-[acyl-carrier protein]:malonyl-CoA C-acyltransferase(decarboxylating, oxoacyl- and enoyl-reducing) | H+ + NADH + (2E)-Decenoyl-[acp] → NAD + Decanoyl-ACP | cytosol | 2.3.1.85, 2.3.1.86 | NC_010655_1_1509 or NC_010655_1_1645 or NC_010655_1_635 | -
Decanoyl-[acyl-carrier protein]:malonyl-[acyl-carrier-protein] C-acyltransferase (decarboxylating) | H+ + Decanoyl-ACP + Malonyl-acyl-carrierprotein- → CO2 + 3-oxododecanoyl-acp + ACP | cytosol | 2.3.1.179, 2.3.1.41 | NC_010655_1_1329 or NC_010655_1_1509 or NC_010655_1_635 | -
(3R)-3-Hydroxydodecanoyl-[acyl-carrier-protein]:NADP+ oxidoreductase | NADP + D-3-Hydroxydodecanoyl-[acp] ⇌ H+ + NADPH + 3-oxododecanoyl-acp | cytosol | 2.3.1.85, 2.3.1.86 | NC_010655_1_1509 or NC_010655_1_635 | -
(3R)-3-Hydroxypalmitoyl-[acyl-carrier-protein] hydro-lyase | HMA ⇌ H2O + (2E)-Tetradecenoyl-[acp] | cytosol | 2.3.1.85, 2.3.1.86 | NC_010655_1_1509 or NC_010655_1_1928 or NC_010655_1_635 | -
Tetradecanoyl-[acyl-carrier protein]:malonyl-CoA C-acyltransferase(decarboxylating, oxoacyl- and enoyl-reducing) | H+ + NADH + (2E)-Tetradecenoyl-[acp] → NAD + Myristoyl-ACP | cytosol | 2.3.1.85, 2.3.1.86 | NC_010655_1_1509 or NC_010655_1_1645 or NC_010655_1_635 | -
Tetradecanoyl-[acyl-carrier protein]:malonyl-[acyl-carrier-protein] C-acyltransferase (decarboxylating) | H+ + Myristoyl-ACP + Malonyl-acyl-carrierprotein- → CO2 + 3-oxohexadecanoyl-acp + ACP | cytosol | 2.3.1.179, 2.3.1.41 | NC_010655_1_1329 or NC_010655_1_1509 or NC_010655_1_635 | -
(3R)-3-Hydroxypalmitoyl-[acyl-carrier-protein]:NADP+ oxidoreductase | NADP + R-3-hydroxypalmitoyl-acyl-carrierprotein- ⇌ H+ + NADPH + 3-oxohexadecanoyl-acp | cytosol | 2.3.1.85, 2.3.1.86 | NC_010655_1_1509 or NC_010655_1_635 | -
(3R)-3-Hydroxybutanoyl-[acyl-carrier protein]:NADP+ oxidoreductase | NADP + (R)-3-Hydroxybutanoyl-[acyl-carrier protein] ⇌ H+ + NADPH + Acetoacetyl-ACP | cytosol | 2.3.1.85, 2.3.1.86 | NC_010655_1_1509 or NC_010655_1_635 | -
Acyl-[acyl-carrier-protein]:malonyl-[acyl-carrier-protein] C-acyltransferase (decarboxylating) | H+ + Malonyl-acyl-carrierprotein- + Acetyl-ACP → CO2 + Acetoacetyl-ACP + ACP | cytosol | 2.3.1.179, 2.3.1.41 | NC_010655_1_1329 or NC_010655_1_1509 or NC_010655_1_635 | -
4-methyl-3-oxo-hexanoyl-ACP:NADP+ oxidoreductase | H+ + NADPH + 4-methyl-3-oxo-hexanoyl-ACP ⇌ NADP + 4-methyl-3-hydroxy-hexanoyl-ACP | cytosol | 1.1.1.100 | - | -
6-methyl-3-oxo-octanoyl-ACP:NADP+ oxidoreductase | H+ + NADPH + 6-methyl-3-oxo-octanoyl-ACP ⇌ NADP + 6-methyl-3-hydroxy-octanoyl-ACP | cytosol | 1.1.1.100 | - | -
8-methyl-3-oxo-decanoyl-ACP:NADP+ oxidoreductase | H+ + NADPH + 8-methyl-3-oxo-decanoyl-ACP ⇌ NADP + 8-methyl-3-hydroxy-decanoyl-ACP | cytosol | 1.1.1.100 | - | -
10-methyl-3-oxo-dodecanoyl-ACP:NADP+ oxidoreductase | H+ + NADPH + 10-methyl-3-oxo-dodecanoyl-ACP ⇌ NADP + 10-methyl-3-hydroxy-dodecanoyl-ACP | cytosol | 1.1.1.100 | - | -
12-methyl-3-oxo-tetra-decanoyl-ACP:NADP+ oxidoreductase | H+ + NADPH + 12-methyl-3-oxo-tetra-decanoyl-ACP ⇌ NADP + 12-methyl-3-hydroxy-tetra-decanoyl-ACP | cytosol | 1.1.1.100 | - | -
14-methyl-3-oxo-hexa-decanoyl-ACP:NADP+ oxidoreductase | H+ + NADPH + 14-methyl-3-oxo-hexa-decanoyl-ACP ⇌ NADP + 14-methyl-3-hydroxy-hexa-decanoyl-ACP | cytosol | 1.1.1.100 | - | -
5-methyl-3-oxo-hexanoyl-ACP:NADP+ oxidoreductase | H+ + NADPH + 5-methyl-3-oxo-hexanoyl-ACP ⇌ NADP + 5-methyl-3-hydroxy-hexanoyl-ACP | cytosol | 1.1.1.100 | - | -
7-methyl-3-oxo-octanoyl-ACP:NADP+ oxidoreductase | H+ + NADPH + 7-methyl-3-oxo-octanoyl-ACP ⇌ NADP + 7-methyl-3-hydroxy-octanoyl-ACP | cytosol | 1.1.1.100 | - | -
9-methyl-3-oxo-decanoyl-ACP:NADP+ oxidoreductase | H+ + NADPH + 9-methyl-3-oxo-decanoyl-ACP ⇌ NADP + 9-methyl-3-hydroxy-decanoyl-ACP | cytosol | 1.1.1.100 | - | -
11-methyl-3-oxo-dodecanoyl-ACP:NADP+ oxidoreductase | H+ + NADPH + 11-methyl-3-oxo-dodecanoyl-ACP ⇌ NADP + 11-methyl-3-hydroxy-dodecanoyl-ACP | cytosol | 1.1.1.100 | - | -
13-methyl-3-oxo-tetra-decanoyl-ACP:NADP+ oxidoreductase | H+ + NADPH + 13-methyl-3-oxo-tetra-decanoyl-ACP ⇌ NADP + 13-methyl-3-hydroxy-tetra-decanoyl-ACP | cytosol | 1.1.1.100 | - | -
15-methyl-3-oxo-hexa-decanoyl-ACP:NADP+ oxidoreductase | H+ + NADPH + 15-methyl-3-oxo-hexa-decanoyl-ACP ⇌ NADP + 15-methyl-3-hydroxy-hexa-decanoyl-ACP | cytosol | 1.1.1.100 | - | -
4-methyl-3-oxo-pentanoyl-ACP:NADP+ oxidoreductase | H+ + NADPH + 4-methyl-3-oxo-pentanoyl-ACP ⇌ NADP + 4-methyl-3-hydroxy-pentanoyl-ACP | cytosol | 1.1.1.100 | - | -
6-methyl-3-oxo-heptanoyl-ACP:NADP+ oxidoreductase | H+ + NADPH + 6-methyl-3-oxo-heptanoyl-ACP ⇌ NADP + 6-methyl-3-hydroxy-heptanoyl-ACP | cytosol | 1.1.1.100 | - | -
8-methyl-3-oxo-nonanoyl-ACP:NADP+ oxidoreductase | H+ + NADPH + 8-methyl-3-oxo-nonanoyl-ACP ⇌ NADP + 8-methyl-3-hydroxy-nonanoyl-ACP | cytosol | 1.1.1.100 | - | -
10-methyl-3-oxo-undecanoyl-ACP:NADP+ oxidoreductase | H+ + NADPH + 10-methyl-3-oxo-undecanoyl-ACP ⇌ NADP + 10-methyl-3-hydroxy-undecanoyl-ACP | cytosol | 1.1.1.100 | - | -
12-methyl-3-oxo-tridecanoyl-ACP:NADP+ oxidoreductase | H+ + NADPH + 12-methyl-3-oxo-tridecanoyl-ACP ⇌ NADP + 12-methyl-3-hydroxy-tridecanoyl-ACP | cytosol | 1.1.1.100 | - | -
14-methyl-3-oxo-pentadecanoyl-ACP:NADP+ oxidoreductase | H+ + NADPH + 14-methyl-3-oxo-pentadecanoyl-ACP ⇌ NADP + 14-methyl-3-hydroxy-pentadecanoyl-ACP | cytosol | 1.1.1.100 | - | -
3-Hydroxyoctodecanoyl-ACP:NADP+ oxidoreductase | H+ + NADPH + 3-Oxooctodecanoyl-ACP ⇌ NADP + 3-Hydroxyoctodecanoyl-ACP | cytosol | 1.1.1.100 | - | -
acyl-[acyl-carrier-protein]:NAD+ oxidoreductase | H+ + NADH + trans-2,3-Dehydroacyl-[acyl-carrier protein] → NAD + Acyl-[acyl-carrier protein] | cytosol | 1.3.1.9 | NC_010655_1_1645 | -
(3R)-3-Hydroxypalmitoyl-[acyl-carrier protein] hydro-lyase | R-3-hydroxypalmitoyl-acyl-carrierprotein- ⇌ H2O + 2-Hexadecenoyl-[acyl-carrier protein] | cytosol | 4.2.1.59 | NC_010655_1_1928 | -
rxn07579 | H+ + NADH + (2E)-Octadecenoyl-[acp] → NAD + Stearoyl-[acyl-carrier protein] | cytosol | 1.3.1.9 | NC_010655_1_1645 | -
3-oxoacyl-[acyl-carrier-protein] synthase (n-C12:1) | H+ + Malonyl-acyl-carrierprotein- + cis-dec-3-enoyl-[acyl-carrier protein] → CO2 + ACP + 3-oxo-cis-dodec-5-enoyl-[acyl-carrier protein] | cytosol | 2.3.1.179, 2.3.1.41 | NC_010655_1_1329 | -
3-oxoacyl-[acyl-carrier-protein] reductase (n-C12:1) | H+ + NADPH + 3-oxo-cis-dodec-5-enoyl-[acyl-carrier protein] ⇌ NADP + (R)-3-hydroxy-cis-dodec-5-enoyl-[acyl-carrier protein] | cytosol | 1.1.1.100 | - | -
3-hydroxyacyl-[acyl-carrier-protein] dehydratase (n-C12:1) | (R)-3-hydroxy-cis-dodec-5-enoyl-[acyl-carrier protein] → H2O + trans-3-cis-5-dodecenoyl-[acyl-carrier protein] | cytosol | 4.2.1.59 | NC_010655_1_1928 | -
enoyl-[acyl-carrier-protein] reductase (NADH) (n-C12:1) | H+ + NADH + trans-3-cis-5-dodecenoyl-[acyl-carrier protein] ⇌ NAD + cis-dodec-5-enoyl-[acyl-carrier protein] | cytosol | 1.3.1.9 | NC_010655_1_1645 | -
3-oxoacyl-[acyl-carrier-protein] synthase (n-C14:1) | H+ + Malonyl-acyl-carrierprotein- + cis-dodec-5-enoyl-[acyl-carrier protein] → CO2 + ACP + 3-oxo-cis-myristol-7-eoyl-[acyl-carrier protein] | cytosol | 2.3.1.179, 2.3.1.41 | NC_010655_1_1329 | -
3-oxoacyl-[acyl-carrier-protein] reductase (n-C14:1) | H+ + NADPH + 3-oxo-cis-myristol-7-eoyl-[acyl-carrier protein] ⇌ NADP + (R)-3-hydroxy-cis-myristol-7-eoyl-[acyl-carrier protein] | cytosol | 1.1.1.100 | - | -
3-hydroxyacyl-[acyl-carrier-protein] dehydratase (n-C14:1) | (R)-3-hydroxy-cis-myristol-7-eoyl-[acyl-carrier protein] → H2O + trans-3-cis-7-myristoleoyl-[acyl-carrier protein] | cytosol | 4.2.1.59 | NC_010655_1_1928 | -
enoyl-[acyl-carrier-protein] reductase (NADH) (n-C14:1) | H+ + NADH + trans-3-cis-7-myristoleoyl-[acyl-carrier protein] ⇌ NAD + Tetradecenoyl-ACP | cytosol | 1.3.1.9 | NC_010655_1_1645 | -
3-oxoacyl-[acyl-carrier-protein] synthase (n-C16:1) | H+ + Malonyl-acyl-carrierprotein- + Tetradecenoyl-ACP → CO2 + ACP + 3-oxo-cis-palm-9-eoyl-[acyl-carrier protein] | cytosol | 2.3.1.179, 2.3.1.41 | NC_010655_1_1329 | -
3-oxoacyl-[acyl-carrier-protein] reductase (n-C16:1) | H+ + NADPH + 3-oxo-cis-palm-9-eoyl-[acyl-carrier protein] ⇌ NADP + (R)-3-hydroxy-cis-palm-9-eoyl-[acyl-carrier protein] | cytosol | 1.1.1.100 | - | -
3-hydroxyacyl-[acyl-carrier-protein] dehydratase (n-C16:1) | (R)-3-hydroxy-cis-palm-9-eoyl-[acyl-carrier protein] → H2O + trans-3-cis-9-palmitoleoyl-[acyl-carrier protein] | cytosol | 4.2.1.59 | NC_010655_1_1928 | -
enoyl-[acyl-carrier-protein] reductase (NADH) (n-C16:1) | H+ + NADH + trans-3-cis-9-palmitoleoyl-[acyl-carrier protein] ⇌ NAD + Hexadecenoyl-ACP | cytosol | 1.3.1.9 | NC_010655_1_1645 | -
3-oxoacyl-[acyl-carrier-protein] synthase (n-C18:1) | H+ + Malonyl-acyl-carrierprotein- + Hexadecenoyl-ACP → CO2 + ACP + 3-oxo-cis-vacc-11-enoyl-[acyl-carrier protein] | cytosol | 2.3.1.179, 2.3.1.41 | NC_010655_1_1329 | -
3-oxoacyl-[acyl-carrier-protein] reductase (n-C18:1) | H+ + NADPH + 3-oxo-cis-vacc-11-enoyl-[acyl-carrier protein] ⇌ NADP + (R)-3-hydroxy-cis-vacc-11-enoyl-[acyl-carrier protein] | cytosol | 1.1.1.100 | - | -
3-hydroxyacyl-[acyl-carrier-protein] dehydratase (n-C18:1) | (R)-3-hydroxy-cis-vacc-11-enoyl-[acyl-carrier protein] → H2O + trans-3-cis-11-vacceoyl-[acyl-carrier protein] | cytosol | 4.2.1.59 | NC_010655_1_1928 | -
enoyl-[acyl-carrier-protein] reductase (NADH) (n-C18:1) | H+ + NADH + trans-3-cis-11-vacceoyl-[acyl-carrier protein] ⇌ NAD + Octadecenoyl-ACP | cytosol | 1.3.1.9 | NC_010655_1_1645 | -
b-ketoacyl synthetase (Iso-C14:0) | 12 H+ + 8 NADPH + 4 Malonyl-acyl-carrierprotein- + Iso-C6:0 ACP → 4 H2O + 4 CO2 + 8 NADP + 4 ACP + Iso-C14:0 ACP | cytosol | 2.3.1.179, 2.3.1.41 | NC_010655_1_1329 | -
b-ketoacyl synthetase (Iso-C15:0) | 12 H+ + 8 NADPH + 4 Malonyl-acyl-carrierprotein- + Iso-C7:0 ACP → 4 H2O + 4 CO2 + 8 NADP + 4 ACP + iso-C15:0 ACP | cytosol | 2.3.1.179, 2.3.1.41 | NC_010655_1_1329 | -
b-ketoacyl synthetase (C15:0) | 15 H+ + 10 NADPH + 5 Malonyl-acyl-carrierprotein- + Fatty Acid (n-C5:0 ACP) → 5 H2O + 5 CO2 + 10 NADP + 5 ACP + pentadecanoyl-ACP (n-C15:0ACP) | cytosol | 2.3.1.179, 2.3.1.41 | NC_010655_1_1329 | -
b-ketoacyl synthetase (Iso-C16:0) | 15 H+ + 10 NADPH + 5 Malonyl-acyl-carrierprotein- + Iso-C6:0 ACP → 5 H2O + 5 CO2 + 10 NADP + 5 ACP + Iso-C16:0 ACP | cytosol | 2.3.1.179, 2.3.1.41 | NC_010655_1_1329 | -
b-ketoacyl synthetase (C17:0) | 18 H+ + 12 NADPH + 6 Malonyl-acyl-carrierprotein- + Fatty Acid (n-C5:0 ACP) → 6 H2O + 6 CO2 + 12 NADP + 6 ACP + heptadecanoyl-ACP (n-C17:0ACP) | cytosol | 2.3.1.179, 2.3.1.41 | NC_010655_1_1329 | -

Genes: NC_010655_1_1509, NC_010655_1_1645, NC_010655_1_635, NC_010655_1_1928, NC_010655_1_1329